Phenylalanine metabolism in Streptococcus agalactiae GB00919
Subsystem of AGORA2 Streptococcus agalactiae GB00919, a genome-scale metabolic model of Streptococcus agalactiae GB00919, version 2.01. It holds 11 reactions and 15 genes.

1. 3-deoxy-D-arabino-heptulosonate 7-phosphate synthetase (DDPA), EC 4.1.2.15
   D-Erythrose 4-phosphate + H2O + Phosphoenolpyruvate => 2-Dehydro-3-deoxy-D-arabino-heptonate 7-phosphate + phosphate  (cytosol)
   Genes: unknown genes and SAG0358_RS0109520

2. 3-dehydroquinate synthase (DHQS), EC 4.2.3.4
   2-Dehydro-3-deoxy-D-arabino-heptonate 7-phosphate => 3-Dehydroquinate + phosphate  (cytosol)
   Genes: WP_001195725.1 or SAG0358_RS0108150

3. 3-dehydroquinate dehydratase, irreversible (DHQTi), EC 4.2.1.10
   3-Dehydroquinate => 3-Dehydroshikimate + H2O  (cytosol)
   Genes: SAG0358_RS0108155

4. shikimate dehydrogenase (SHK3Dr), EC 1.1.1.25
   3-Dehydroshikimate + H+ + NADPH <=> NADP+ + Shikimate  (cytosol)
   Genes: SAG0358_RS0109490 or WP_001086864.1

5. shikimate kinase (SHKK), EC 2.7.1.71
   ATP + Shikimate => ADP + H+ + Shikimate 5-phosphate  (cytosol)
   Genes: 1154949.3.1120_1.peg

6. 3-phosphoshikimate 1-carboxyvinyltransferase (PSCVT), EC 2.5.1.19
   Phosphoenolpyruvate + Shikimate 5-phosphate <=> 5-O-(1-Carboxyvinyl)-3-phosphoshikimate + phosphate  (cytosol)
   Genes: 1154949.3.1121_6.peg

7. chorismate synthase (CHORS), EC 4.2.3.5
   5-O-(1-Carboxyvinyl)-3-phosphoshikimate => chorismate + phosphate  (cytosol)
   Genes: 1154949.3.1602_9.peg

8. chorismate mutase (CHORM), EC 5.4.99.5
   chorismate => Prephenate  (cytosol)
   Genes: 1154949.3.1171_10.peg or 1154949.3.659_10.peg

9. L-arogenate:2-oxoglutarate aminotransferase (LARGNAT), EC 2.6.1.57
   L-Arogenate + Oxaloacetate <=> L-aspartate + Prephenate  (cytosol)
   Genes: 1154949.3.1185_21.peg or 1154949.3.2000_18.peg

10. Phenylalanine Transaminase (PHETA1), EC 2.6.1.1, 2.6.1.42, 2.6.1.5, 2.6.1.57, 2.6.1.58, 2.6.1.9
   2-Oxoglutarate + L-phenylalanine <=> L-glutamate + keto-phenylpyruvate  (cytosol)
   Genes: 1154949.3.1185_21.peg or 1154949.3.2000_18.peg

11. L-Phenylalanine Carboxy-Lyase (PHYCBOXL), EC 4.1.1.28, 4.1.1.53
   H+ + L-phenylalanine => CO2 + 2-phenylethanamine  (cytosol)
   Genes: WP_000019267.1 or SAG0358_RS0100815